AGORA2 Enterococcus faecalis B4638: Peptide metabolism
Organism: Enterococcus faecalis B4638
18 reactions and 2 genes.

- L-alanyl-L-aspartate + H2O <=> L-alanine + L-aspartate in the cytosol. Hydrolysis of L-alanyl-L-aspartate (EC 3.4.11.23), encoded by SQM_RS15485 or SQM_RS09520.
- L-alanyl-L-glutamine + H2O <=> L-alanine + L-glutamine in the cytosol. Hydrolysis of L-alanyl-L-glutamine (EC 3.4.11.23), encoded by SQM_RS15485 or SQM_RS09520.
- L-alanyl-L-glutamate + H2O <=> L-alanine + L-glutamate in the cytosol. Hydrolysis of L-alanyl-L-glutamate (EC 3.4.11.23), encoded by SQM_RS15485 or SQM_RS09520.
- L-alanylglycine + H2O <=> L-alanine + Glycine in the cytosol. Hydrolysis of L-alanylglycine (EC 3.4.11.23), encoded by SQM_RS15485 or SQM_RS09520.
- L-alanyl-L-histidine + H2O <=> L-alanine + L-histidine in the cytosol. Hydrolysis of L-alanyl-L-histidine (EC 3.4.11.23), encoded by SQM_RS15485 or SQM_RS09520.
- L-alanyl-L-leucine + H2O <=> L-alanine + L-leucine in the cytosol. Hydrolysis of L-alanyl-L-leucine (EC 3.4.11.23), encoded by SQM_RS15485 or SQM_RS09520.
- L-alanyl-L-threonine + H2O <=> L-alanine + L-threonine in the cytosol. Hydrolysis of L-alanyl-L-threonine (EC 3.4.11.23), encoded by SQM_RS15485 or SQM_RS09520.
- H2O + L-methionyl-L-alanine <=> L-alanine + L-methionine in the cytosol. Hydrolysis of L-methionyl-L-alanine (EC 3.4.11.23), encoded by SQM_RS15485 or SQM_RS09520.
- Glycyl-L-methionine + H2O <=> Glycine + L-methionine in the cytosol. Hydrolysis of Glycyl-L-methionine (EC 3.4.11.23), encoded by SQM_RS15485 or SQM_RS09520.
- Glycyl-L-asparagine + H2O <=> L-asparagine + Glycine in the cytosol. Hydrolysis of Glycyl-L-asparagine (EC 3.4.11.23), encoded by SQM_RS15485 or SQM_RS09520.
- Glycyl-L-aspartate + H2O <=> L-aspartate + Glycine in the cytosol. Hydrolysis of Glycyl-L-aspartate (EC 3.4.11.23), encoded by SQM_RS15485 or SQM_RS09520.
- Glycyl-L-glutamine + H2O <=> L-glutamine + Glycine in the cytosol. Hydrolysis of Glycyl-L-glutamine (EC 3.4.11.23), encoded by SQM_RS15485 or SQM_RS09520.
- Glycyl-L-glutamate + H2O <=> L-glutamate + Glycine in the cytosol. Hydrolysis of Glycyl-L-glutamate (EC 3.4.11.23), encoded by SQM_RS15485 or SQM_RS09520.
- Glycylleucine + H2O <=> Glycine + L-leucine in the cytosol. Hydrolysis of Glycylleucine (EC 3.4.11.2), encoded by SQM_RS15485 or SQM_RS09520.
- Glycylphenylalanine + H2O <=> Glycine + L-phenylalanine in the cytosol. Hydrolysis of Glycylphenylalanine (EC 3.4.11.2), encoded by SQM_RS15485 or SQM_RS09520.
- Glycylproline + H2O <=> Glycine + L-proline in the cytosol. Hydrolysis of Prolylglycine (EC 3.4.13.18), encoded by SQM_RS15485 or SQM_RS09520.
- Glycyl-L-tyrosine + H2O <=> Glycine + L-tyrosine in the cytosol. Hydrolysis of Glycyl-L-tyrosine (EC 3.4.11.23), encoded by SQM_RS15485 or SQM_RS09520.
- Gly-Cys + H2O => L-cysteine + Glycine in the cytosol. Gly-Cys aminopeptidase, encoded by SQM_RS15485 or SQM_RS09520.

Genes: SQM_RS15485, SQM_RS09520